Purine metabolism in Escherichia coli BL21(DE3) (genome 469008.91)
Subsystem of BiGGr 469008_91, a genome-scale metabolic model of Escherichia coli BL21(DE3) (genome 469008.91). It holds 3 reactions and 2 genes.
The model file names no subsystems; reactions are grouped by the subsystem or pathway that their identifiers have in BiGG, VMH, KEGG or MetaCyc, so a group may be only a fragment of its pathway.

1. guanylate cyclase, EC 4.6.1.1, 4.6.1.2
   GTP(4-) → 3',5'-cyclic GMP(1-) + diphosphate(3-)  (cytosol)

2. guanosine-5'-triphosphate,3'-diphosphate diphosphatase, EC 3.6.1.11, 3.6.1.40
   guanosine 3'-diphosphate 5'-triphosphate(7-) + H2O → hydron + phosphate + guanosine 3',5'-bis(diphosphate)(6-)  (cytosol)
   Genes: EBJEKACP_03698

3. guanine deaminase, EC 3.5.4.3
   guanine + H2O + hydron → ammonium + 7H-xanthine  (cytosol)
   Genes: EBJEKACP_02754